Path2Models BMID000000140633: Benzoxazinoid biosynthesis
Organism: Buchnera aphidicola str. Ak (Acyrthosiphon kondoi)
1 reaction and 1 gene.
The model assigns no subsystems; reactions are grouped by the KEGG pathway of their KEGG reaction, so a group may be only a fragment of its pathway. Arrows are two-way because the pipeline did not curate directions.

1. (1S,2R)-1-C-(indol-3-yl)glycerol 3-phosphate D-glyceraldehyde-3-phosphate-lyase (MNXR5141_i), EC 4.1.2.8, 4.2.1.20
   indole + D-glyceraldehyde 3-phosphate <-> (1S,2R)-1-C-(indol-3-yl)glycerol 3-phosphate(2-)  (intracellular)
   Genes: BAKON_279